# ABC transporters - Escherichia coli O7:K1 CE10
KEGG pathway eoc02010
Organism: Escherichia coli O7:K1 CE10 (Prokaryotes > Bacteria > Enterobacteria > Escherichia)
The steps and any description are KEGG's general ones. This genome's genes are matched to them by orthology.
Class: Environmental Information Processing > Membrane transport

The ATP-binding cassette (ABC) transporters form one of the largest known protein families, and are widespread in bacteria, archaea, and eukaryotes. They couple ATP hydrolysis to active transport of a wide variety of substrates such as ions, sugars, lipids, sterols, peptides, proteins, and drugs. The structure of a prokaryotic ABC transporter usually consists of three components; typically two integral membrane proteins each having six transmembrane segments, two peripheral proteins that bind and hydrolyze ATP, and a periplasmic (or lipoprotein) substrate-binding protein. Many of the genes for the three components form operons as in fact observed in many bacterial and archaeal genomes. On the other hand, in a typical eukaryotic ABC transporter, the membrane spanning protein and the ATP-binding protein are fused, forming a multi-domain protein with the membrane-spanning domain (MSD) and the nucleotide-binding domain (NBD).

Interactions and regulation (reference wiring, genes placed by orthology)
- Key: -> activation, -| inhibition, => induced expression, =| repressed expression, --- binding, -+- dissociation, ..> indirect effect, -/- lost interaction, ... state change.
- Sulfate/Thiosulfate is linked to the complex of cysA + cysW + cysU + cysP (relation type not given)
- Orthophosphate is linked to the complex of pstB + pstA + pstC + pstS (relation type not given)
- L-Lysine/L-Arginine/L-Ornithine is linked to the complex of argT + hisQ + hisM + hisP (relation type not given)
- L-Glutamine is linked to the complex of glnQ + glnP + glnH (relation type not given)
- Orthophosphoric monoester is linked to the complex of phnC + phnE + phnD (relation type not given)
- L-Histidine is linked to the complex of hisP + hisQ + hisM + hisJ (relation type not given)
- Taurine is linked to the complex of tauB + tauA (relation type not given)
- Alkanesulfonate is linked to the complex of ssuB + ssuC + ssuA (relation type not given)
- L-Arginine is linked to the complex of artP + artQ + artM + artI + artJ (relation type not given)
- L-Glutamate/L-Aspartate is linked to the complex of gltL + gltJ + gltK + gltI (relation type not given)
- Spermidine/Putrescine is linked to the complex of potA + potB + potC + potD (relation type not given)
- Thiamine is linked to the complex of thiQ + thiP + thiB (relation type not given)
- Molybdate is linked to the complex of modF + modC + modB + modA (relation type not given)
- L-Cystine is linked to the complex of yecC + yecS + fliY (relation type not given)
- L-Amino acid is linked to the complex of yhdZ + yhdY + yhdX + CE10_3804 [aapJ] (relation type not given)
- Putrescine is linked to the complex of potI + potG + potF + potH (relation type not given)
- Maltose/Maltodextrin is linked to the complex of malK/CE10_1566 [msmX] + malG + malF + malE (relation type not given)
- Betaine/Choline/L-Proline is linked to the complex of proV + proW + proX (relation type not given)
- Betaine/Choline/L-Proline is linked to the complex of yehX + yehW/yehY + osmF (relation type not given)
- Galactose oligosaccharide/Cyclomaltodextrin/Maltodextrin is linked to malK/CE10_1566 [msmX] (relation type not given)
- L-Valine/L-Leucine/L-Isoleucine is linked to the complex of livF + livG + livM + livH + livK/livJ (relation type not given)
- Melibiose/Raffinose/Isomaltotriose is linked to CE10_1566 [msmX] (relation type not given)
- Mannitol/D-Sorbitol is linked to malK/CE10_1566 [msmX] (relation type not given)
- D-Methionine is linked to the complex of metN + metI + metQ/nlpA (relation type not given)
- Sucrose/Maltose/alpha,alpha-Trehalose is linked to CE10_1566 [msmX] (relation type not given)
- Oligopeptide is linked to the complex of oppF + oppD + oppC + oppB + oppA/mppA (relation type not given)
- Dipeptide/Heme/5-Aminolevulinate is linked to the complex of dppF + dppD + dppC + dppB + dppA (relation type not given)
- alpha,alpha-Trehalose/Maltose is linked to malK (relation type not given)
- Glutathione is linked to the complex of gsiA + gsiD + gsiC + gsiB (relation type not given)
- Nickel(2+) is linked to the complex of nikE + nikD + nikC + nikB + nikA (relation type not given)
- Cellobiose is linked to CE10_1566 [msmX] (relation type not given)
- alpha-1,5-L-Arabinobiose/alpha-1,5-L-Arabinotriose/alpha-1,5-L-Arabinotetraose is linked to CE10_1566 [msmX] (relation type not given)
- Chitobiose is linked to CE10_1566 [msmX] (relation type not given)
- Phospholipid is linked to the complex of mlaF + mlaE + mlaC + mlaD + mlaB (relation type not given)
- D-Glucose/D-Mannose is linked to CE10_1566 [msmX] (relation type not given)
- L-Arabinose is linked to the complex of araG + araF (relation type not given)
- Methyl beta-D-galactoside is linked to the complex of mglA + mglC + mglB (relation type not given)
- D-Xylose is linked to the complex of xylG + xylH + xylF (relation type not given)
- AI-2/D-Ribose/D-Xylose is linked to the complex of rbsA/CE10_3787 [rbsA] + rbsC/CE10_3786 [rbsC] + rbsB/CE10_3788 [rbsB] (relation type not given)
- D-Galactofuranose is linked to the complex of ytfQ + ytfR + ytfT/yjfF (relation type not given)
- D-Allose is linked to the complex of alsA + alsC + alsB (relation type not given)
- sn-Glycerol 3-phosphate is linked to the complex of ugpC + ugpE + ugpA + ugpB (relation type not given)

Genes
- cysP (CE10_2808): thiosulfate-binding protein [K02048]
- sbp (CE10_4585): sulfate transporter subunit [K23163]
- cysU (CE10_2807): sulfate/thiosulfate transporter subunit [K02046]
- cysW (CE10_2806): sulfate/thiosulfate transporter subunit [K02047]
- cysA (CE10_2805): sulfate/thiosulfate transporter subunit [K02045; EC 7.3.2.3]
- tauA (CE10_0330): taurine transporter subunit [K15551]
- tauB (CE10_0331): taurine transporter subunit [K10831; EC 7.6.2.7]
- ssuA (CE10_0964): putative aliphatic sulfonate binding protein [K15553]
- ssuC (CE10_0962): putative alkanesulfonate transporter subunit [K15554]
- ssuB (CE10_0961): alkanesulfonate transporter subunit [K15555; EC 7.6.2.14]
- modA (CE10_0767): molybdate transporter subunit [K02020]
- modB (CE10_0768): molybdate transporter subunit [K02018]
- modC (CE10_0769): molybdate transporter subunit [K02017; EC 7.3.2.5]
- modF (CE10_0764): fused molybdate transporter subunits of ABC superfamily: ATP-binding components [K05776]
- thiB (CE10_0071): thiamin transporter subunit [K02064]
- thiP (CE10_0070): fused thiamin transporter subunits of ABC superfamily: membrane components [K02063]
- thiQ (CE10_0069): thiamin transporter subunit [K02062; EC 7.6.2.15]
- potD (CE10_1204): polyamine transporter subunit [K11069]
- potC (CE10_1205): polyamine transporter subunit [K11070]
- potB (CE10_1206): polyamine transporter subunit [K11071]
- potA (CE10_1207): polyamine transporter subunit [K11072; EC 7.6.2.11]
- potF (CE10_0877): putrescine transporter subunit: periplasmic-binding component of ABC superfamily [K11073]
- potI (CE10_0880): putrescine transporter subunit: membrane component of ABC superfamily [K11074]
- potH (CE10_0879): putrescine transporter subunit: membrane component of ABC superfamily [K11075]
- potG (CE10_0878): putrescine transporter subunit: ATP-binding component of ABC superfamily [K11076; EC 7.6.2.16]
- proX (CE10_3100): glycine betaine transporter subunit [K02002]
- proW (CE10_3099): glycine betaine transporter subunit [K02001]
- proV (CE10_3098): glycine betaine transporter subunit [K02000; EC 7.6.2.9]
- osmF (CE10_2501): putative transporter subunit: periplasmic-binding component of ABC superfamily [K05845]
- yehW (CE10_2498): putative transporter subunit: membrane component of ABC superfamily [K05846]
- yehY (CE10_2500): putative transporter subunit: membrane component of ABC superfamily [K05846]
- yehX (CE10_2499): putative transporter subunit: ATP-binding component of ABC superfamily [K05847; EC 7.6.2.9]
- malE (CE10_4748): maltose transporter subunit [K10108]
- malF (CE10_4747): maltose transporter subunit [K10109]
- malG (CE10_4746): maltose transporter subunit [K10110]
- malK (CE10_4749): fused maltose transport subunit, ATP-binding component of ABC superfamily/regulatory protein [K10111; EC 7.5.2.-]
- CE10_1566: putative sugar ABC transporter ATP-binding protein transporter [K10112; EC 7.5.2.-]
- yphF (CE10_2980): putative sugar transporter subunit: periplasmic-binding component of ABC superfamily [K23545]
- yphD (CE10_2978): putative sugar transporter subunit: membrane component of ABC superfamily [K23546]
- yphE (CE10_2979): fused predicted sugar transporter subunits of ABC superfamily: ATP-binding components [K23547]
- mlaC (CE10_3722): ABC transporter maintaining OM lipid asymmetry, periplasmic binding protein [K07323]
- mlaD (CE10_3723): ABC transporter maintaining OM lipid asymmetry, anchored periplasmic binding protein [K02067]
- mlaE (CE10_3724): ABC transporter maintaining OM lipid asymmetry, inner membrane permease protein [K02066]
- mlaB (CE10_3721): ABC transporter maintaining OM lipid asymmetry, cytoplasmic STAS component [K07122]
- mlaF (CE10_3725): ABC transporter maintaining OM lipid asymmetry, ATP-binding protein [K02065]
- CE10_3788: putative ABC-type sugar transport system, periplasmic component [K10439]
- rbsB (CE10_4397): D-ribose transporter subunit [K10439]
- CE10_3786: putative sugar ABC transporter membrane protein [K10440]
- rbsC (CE10_4396): D-ribose transporter subunit [K10440]
- CE10_3787: putative sugar ABC transporter ATP-binding protein [K10441; EC 7.5.2.7]
- rbsA (CE10_4395): fused D-ribose transporter subunits of ABC superfamily: ATP-binding components [K10441; EC 7.5.2.7]
- rbsD (CE10_4394): putative cytoplasmic sugar-binding protein [K06726; EC 5.4.99.62]
- araF (CE10_2185): L-arabinose transporter subunit [K10537]
- araG (CE10_2184): fused L-arabinose transporter subunits of ABC superfamily: ATP-binding components [K10539; EC 7.5.2.12]
- ytfQ (CE10_4972): galactofuranose binding proteint: periplasmic-binding component of ABC superfamily [K23508]
- ytfT (CE10_4974): putative sugar transporter subunit: membrane component of ABC superfamily [K23509]
- yjfF (CE10_4975): putative sugar transporter subunit: membrane component of ABC superfamily [K23509]
- ytfR (CE10_4973): putative sugar transporter subunit: ATP-binding component of ABC superfamily [K10820; EC 7.5.2.9]
- mglB (CE10_2521): methyl-galactoside transporter subunit [K10540]
- mglC (CE10_2519): methyl-galactoside transporter subunit [K10541]
- mglA (CE10_2520): fused methyl-galactoside transporter subunits of ABC superfamily: ATP-binding components [K10542; EC 7.5.2.11]
- xylF (CE10_4120): D-xylose transporter subunit XylF [K10543]
- xylH (CE10_4122): putative xylose transporter, membrane component [K10544]
- xylG (CE10_4121): xylose transporter ATP-binding subunit [K10545; EC 7.5.2.10]
- alsB (CE10_4805): D-allose transporter subunit [K10549]
- alsC (CE10_4803): D-allose transporter subunit [K10550]
- alsA (CE10_4804): fused D-allose transporter subunits of ABC superfamily: ATP-binding components [K10551; EC 7.5.2.8]
- ugpB (CE10_3974): glycerol-3-phosphate transporter subunit [K05813]
- ugpA (CE10_3973): glycerol-3-phosphate transporter subunit [K05814]
- ugpE (CE10_3972): glycerol-3-phosphate transporter subunit [K05815]
- ugpC (CE10_3971): glycerol-3-phosphate transporter subunit [K05816; EC 7.6.2.10]
- pstS (CE10_4369): periplasmic phosphate binding protein, high-affinity [K02040]
- pstC (CE10_4368): phosphate transporter subunit [K02037]
- pstA (CE10_4367): phosphate transporter subunit [K02038]
- pstB (CE10_4366): phosphate transporter subunit [K02036; EC 7.3.2.1]
- phnD (CE10_4821): phosphonate/organophosphate ester transporter subunit [K02044]
- phnE (CE10_4820): phosphonates transport system, permease protein [K02042]
- phnC (CE10_4822): phosphonate/organophosphate ester transporter subunit [K02041; EC 7.3.2.2]
- argT (CE10_2695): lysine/arginine/ornithine transporter subunit [K10013]
- hisM (CE10_2692): histidine/lysine/arginine/ornithine transporter subunit [K10015]
- hisQ (CE10_2693): histidine/lysine/arginine/ornithine transporter permease subunit [K10016]
- hisP (CE10_2691): histidine/lysine/arginine/ornithine transporter subunit [K10017; EC 7.4.2.1]
- hisJ (CE10_2694): histidine/lysine/arginine/ornithine transporter subunit [K10014]
- glnH (CE10_0832): glutamine transporter subunit [K10036]
- glnP (CE10_0831): glutamine transporter subunit [K10037]
- glnQ (CE10_0830): glutamine transporter subunit [K10038; EC 7.4.2.1]
- artJ (CE10_0883): arginine binding protein, periplasmic [K09996]
- artI (CE10_0886): arginine transporter subunit [K09997]
- artM (CE10_0884): arginine transporter subunit [K09998]
- artQ (CE10_0885): arginine transporter subunit [K09999]
- artP (CE10_0887): arginine transporter subunit [K10000; EC 7.4.2.1]
- gltI (CE10_0646): glutamate and aspartate transporter subunit [K10001]
- gltK (CE10_0644): glutamate and aspartate transporter subunit [K10002]
- gltJ (CE10_0645): glutamate and aspartate transporter subunit [K10003]
- gltL (CE10_0643): glutamate and aspartate transporter subunit [K10004; EC 7.4.2.1]
- CE10_3804: amino acid ABC transporter periplasmic amino acid-binding protein [K09969]
- yhdX (CE10_3805): putative amino-acid transporter subunit [K09970]
- yhdY (CE10_3806): putative amino-acid transporter subunit [K09971]
- yhdZ (CE10_3807): putative amino-acid transporter subunit [K09972; EC 7.4.2.1]
- fliY (CE10_2205): cystine transporter subunit [K02424]
- yecS (CE10_2203): inner membrane protein, predicted transporter subunit: membrane component of ABC superfamily [K10009]
- yecC (CE10_2202): putative transporter subunit: ATP-binding component of ABC superfamily [K10010; EC 7.4.2.1]
- livK (CE10_3981): leucine transporter subunit [K01999]
- livJ (CE10_3984): leucine/isoleucine/valine transporter subunit [K01999]
- livH (CE10_3980): leucine/isoleucine/valine transporter subunit [K01997]
- livM (CE10_3979): leucine/isoleucine/valine transporter subunit [K01998]
- livG (CE10_3978): leucine/isoleucine/valine transporter subunit [K01995]
- livF (CE10_3977): leucine/isoleucine/valine transporter subunit [K01996]
- metQ (CE10_0202): DL-methionine transporter subunit [K02073]
- nlpA (CE10_4291): cytoplasmic membrane lipoprotein-28 [K02073]
- metI (CE10_0203): DL-methionine transporter subunit [K02072]
- metN (CE10_0204): DL-methionine transporter subunit [K02071]
- oppA (CE10_1421): oligopeptide transporter subunit [K15580]
- mppA (CE10_1575): murein tripeptide (L-ala-gamma-D-glutamyl-meso-DAP) transporter subunit [K15580]
- oppB (CE10_1422): oligopeptide transporter subunit [K15581]
- oppC (CE10_1423): oligopeptide transporter subunit [K15582]
- oppD (CE10_1424): oligopeptide transporter subunit [K15583]
- oppF (CE10_1425): oligopeptide transporter subunit [K10823]
- dppA (CE10_4095): dipeptide transporter [K12368]
- dppB (CE10_4094): dipeptide/heme transporter [K12369]
- dppC (CE10_4093): dipeptide/heme transporter [K12370]
- dppD (CE10_4092): dipeptide/heme transporter [K12371]
- dppF (CE10_4091): dipeptide transporter [K12372]
- sapA (CE10_1542): antimicrobial peptide transport ABC transporter periplasmic binding protein [K19226]
- sapB (CE10_1541): antimicrobial peptide transport ABC transporter permease [K19227]
- sapC (CE10_1540): antimicrobial peptide transport ABC transporter permease [K19228]
- sapD (CE10_1539): antimicrobial peptide transport ABC system ATP-binding protein [K19229]
- sapF (CE10_1538): antimicrobial peptide transport ABC system ATP-binding protein [K19230]
- nikA (CE10_4000): Nickel-binding, heme-binding periplasmic protein [K15584]
- nikB (CE10_4001): nickel transporter subunit [K15585]
- nikC (CE10_4002): nickel transporter subunit [K15586]
- nikD (CE10_4003): nickel transporter subunit [K15587; EC 7.2.2.11]
- nikE (CE10_4004): nickel transporter subunit [K10824; EC 7.2.2.11]
- gsiB (CE10_0851): glutathione periplasmic binding protein, ABC superfamily transporter [K13889]
- gsiC (CE10_0852): glutathione transporter, permease component, ABC superfamily [K13890]
- gsiD (CE10_0853): glutathione transporter, permease component, ABC superfamily [K13891]
- gsiA (CE10_0850): glutathione transporter ATP-binding protein, ABC superfamily [K13892]
- yejA (CE10_2551): microcin [K13893]
